One subsystem of AGORA2 Bacillus atrophaeus Detrick 2, a genome-scale metabolic model of Bacillus atrophaeus Detrick 2, version 2.01: 198 reactions and 131 genes.

- ATP + H2O => ADP + H+ + phosphate in the cytosol. Demand for ATP, Cytosolic, no gene assigned.
- => DNA replication in the cytosol. DNA replication, encoded by BATRDET2_RS14705 and BATRDET2_RS04145 and BATRDET2_RS19090 and (WP_003326031.1 or BATRDET2_RS19065) and BATRDET2_RS18135 and BATRDET2_RS12380 and (BATRDET2_RS14915 or BATRDET2_RS03295) and BATRDET2_RS14710 and BATRDET2_RS12385 and WP_013390487.1 and (WP_013390513.1 or BATRDET2_RS15125) and BATRDET2_RS19020 and unknown gene and BATRDET2_RS18970 and BATRDET2_RS19085 and (BATRDET2_RS19060 or WP_010790566.1) and BATRDET2_RS06285 and BATRDET2_RS13400 and (BATRDET2_RS19560 or WP_004429575.1 or BATRDET2_RS04315 or WP_004429504.1 or BATRDET2_RS14435) and (ssbA or BATRDET2_RS19180 or BATRDET2_RS06890 or WP_003326616.1) and BATRDET2_RS17745 and BATRDET2_RS15040 and BATRDET2_RS18140.
- => Protein biosynthesis in the cytosol. Protein biosynthesis, encoded by BATRDET2_RS18165 and BATRDET2_RS09190 and BATRDET2_RS09065 and BATRDET2_RS15085 and BATRDET2_RS19185 and BATRDET2_RS06345 and BATRDET2_RS03835 and BATRDET2_RS09100 and BATRDET2_RS03755 and BATRDET2_RS09155 and BATRDET2_RS09000 and BATRDET2_RS13245 and (BATRDET2_RS18170 or BATRDET2_RS06380) and BATRDET2_RS09140 and (BATRDET2_RS08980 or BATRDET2_RS13995) and BATRDET2_RS09110 and BATRDET2_RS09095 and (WP_010788572.1 or BATRDET2_RS17755) and BATRDET2_RS09145 and BATRDET2_RS06300 and BATRDET2_RS09090 and BATRDET2_RS15415 and BATRDET2_RS04660 and (WP_003328559.1 or BATRDET2_RS04815) and BATRDET2_RS09085 and BATRDET2_RS08945 and BATRDET2_RS06480 and BATRDET2_RS09070 and BATRDET2_RS14980 and BATRDET2_RS03760 and BATRDET2_RS09060 and BATRDET2_RS18715 and BATRDET2_RS09105 and BATRDET2_RS09005 and BATRDET2_RS09200 and BATRDET2_RS06350 and BATRDET2_RS04150 and BATRDET2_RS09210 and BATRDET2_RS19175 and BATRDET2_RS18175 and BATRDET2_RS09240 and unknown gene and BATRDET2_RS15315 and BATRDET2_RS04220 and BATRDET2_RS08955 and BATRDET2_RS17430 and (BATRDET2_RS12690 or BATRDET2_RS07285) and BATRDET2_RS18935 and BATRDET2_RS09125 and BATRDET2_RS09120 and BATRDET2_RS09135 and BATRDET2_RS09235 and BATRDET2_RS19355 and BATRDET2_RS15060 and BATRDET2_RS05140 and BATRDET2_RS06475 and BATRDET2_RS09035 and BATRDET2_RS18725 and BATRDET2_RS09150 and BATRDET2_RS09010 and BATRDET2_RS09080 and (BATRDET2_RS09130 or BATRDET2_RS10685) and BATRDET2_RS12900 and BATRDET2_RS18650 and BATRDET2_RS04890 and BATRDET2_RS19095 and BATRDET2_RS04295 and BATRDET2_RS09040 and BATRDET2_RS09160 and BATRDET2_RS09195 and (BATRDET2_RS07940 or BATRDET2_RS13175) and BATRDET2_RS07415 and BATRDET2_RS04290 and BATRDET2_RS09075 and BATRDET2_RS17605 and BATRDET2_RS09115 and BATRDET2_RS09470.
- => RNA transcription in the cytosol. RNA transcription, encoded by BATRDET2_RS15080 and unknown gene and (WP_003328307.1 or BATRDET2_RS15035 or WP_003328975.1) and (rnpA or BATRDET2_RS19100) and unknown gene and (rpoD or BATRDET2_RS04320) and BATRDET2_RS09205 and BATRDET2_RS09025 and BATRDET2_RS19420 and BATRDET2_RS15375 and BATRDET2_RS19415 and BATRDET2_RS09425 and BATRDET2_RS09020.
Boundary reactions, cytosol, leaves the system: 2-(Hydroxymethyl)phenol; 4-Hydroxy-benzyl alcohol; 5-deoxyribose; 5-Methylthio-D-ribose; S-Adenosyl-4-methylthio-2-oxobutanoate; Hydroquinone; Sodium; Biotin; 5-Deoxyadenosine; teichuronic acid (GlcA + GalNac, 45 repeating unit); [ThiS protein].
Boundary reactions, cytosol, both ways: 4,5-dihydroxy-2,3-pentanedione; Produced biomass; Peptidoglycan polymer (n-1 subunits); Sulfur; Thiocarboxy-[ThiS protein].
Boundary reactions, extracellular space, both ways: 2-Dehydro-3-deoxy-D-gluconate; 4-Aminobutanoate; 4-Amino-5-hydroxymethyl-2-methylpyrimidine; 5-Aminosalicylic Acid (Mesalamine); 7-Aminoclonazepam; chenodeoxycholate; L-cysteate(1-); Acetate; N-Acetyl-5-Aminosalicylic Acid; N-acetyl-D-glucosamine; N-Acetylisoniazid; (R)-Acetoin; Adenosylcobalamin; 2-Oxoglutarate; D-alanine; L-alanine; L-alanyl-L-aspartate; L-alanyl-L-glutamine; L-alanyl-L-glutamate; L-alanylglycine; L-alanyl-L-histidine; L-alanyl-L-leucine; L-alanyl-L-threonine; Allantoin; 7-Amino Nitrozepam; L-arabinose; Arabinotriose; Arbutin; L-arginine; Arsenobetaine; arsenite; arsenate; L-aspartate; (R)-3-hydroxybutyrate; Biotin; butanesulfonate; benzoate; Benzamide; calcium(2+); Cob(I)alamin; Cob(II)alamin; Cadmium; cellobiose; L-cysteinylglycine; Chloramphenicol; Choline; Cholate; Choline sulfate; Citrate; Chloride; Carbon dioxide; Co2+; L-Carnitine; chromate; cytosine; crotonobetaine; Cu2+; Clonazepam; deoxycholic acid; Dextrin; Gemcitabine; 2,2-Difluorodeoxyuridine; glycochenodeoxycholate; 2-deoxy-D-ribose; ethanesulfonate; Fe3+; Ferrichrome; Folate; Formate; D-Fructose; Fumarate; D-Galactose; D-Galactarate; galactitol; D-Glucosamine; gamma-butyrobetaine; glycocholate; D-glucose; D-gluconate; D-glucarate(2-); L-glutamine; L-glutamate; Glycine; Glycyl-L-asparagine; Glycyl-L-aspartate; glycine betaine; Glycerol; Glycerol 3-phosphate; Gly-Cys; Glycyl-L-glutamine; Glycyl-L-glutamate; Glycylleucine; Glycyl-L-methionine; Glycylphenylalanine; Glycylproline; Glycyl-L-tyrosine; proton; Water; hexanesulfonate; Hg2+; L-histidine; Hypoxanthine; L-isoleucine; myo-inositol; Isethionic acid; Isoniazid; potassium; L-lactate; Lactulose; Lactose; L-leucine; L-lysine; L-malate; Maltose; Maltohexaose; maltotriose; D-Mannose; mannotriose (beta-1,4); Melibiose; D-Methionine; L-methionine; L-methionyl-L-alanine; L-methionine-R-sulfoxide; L-Methionine Sulfoxide; magnesium; Mn2+; D-Mannitol; Molybdate; 3-(n-Morpholino)Propanesulfonic Acid; Menaquinone 8; methanesulfonate; Sodium; Nicotinate; Nitrosochloramphenicol; Ammonium; Nitrite; Nitrate; Nitrazepam, Benzalin, Neozepam; O2; octadecanoate (n-C18:0); Ornithine; oxalate(2-); Lead; Protoheme; hydrogenphosphate; Pimelate; (R)-Pantothenate; Diphosphate; L-proline; R406.
Boundary reactions, extracellular space, both ways: R788 (Fostamatinib); D-ribose; Riboflavin; Salicin; D-glucitol; L-Sorbitol (iMM904); D-serine; L-serine; Siroheme; sulfate; starch, structure 1 (1,6-{7[1,4-Glc], 4[1,4-Glc]}); starch, structure 2 (1,6-{2[1,4-Glc], [1,4-Glc]}); Stachyose; Succinate; Sucrose; sulfoacetate; Taurine; taurocholate; taurochenodeoxycholate; Taurodeoxycholic acid; Thiamin; Trehalose; L-tryptophan; uracil; L-valine; Xanthine; aldehydo-D-xylose; Zinc.

Subsystem: Exchange/demand reaction